AGORA2 Escherichia coli 96 0428: Xenobiotics metabolism
Organism: Escherichia coli 96 0428
34 reactions and 39 genes.

reaction | equation | compartment | EC | gene rule | PMID
AMMCL: 2-Aryl-2-methylmalonate carboxy-lyase | 2-Aryl-2-methylmalonate + H+ ⇌ 2-Arylpropionate + CO2 | cytosol | - | BE38_RS09515 or WP_001283490.1 | -
APOR: alcophosphamide:NAD+ oxidoreductase | Aldophosphamide + H+ + NADH ⇌ Alcophosphamide + NAD+ | cytosol | - | BE38_RS14645 or BE38_RS00055 or BE38_RS03550 or BE38_RS15870 or BE38_RS21420 | -
CBZALDDH: 2-carboxybenzaldehyde dehydrogenase | H2O + NAD+ + o-Formylbenzoic acid ⇌ 2 H+ + NADH + Phthalate | cytosol | - | BE38_RS04600 or WP_000799956.1 | -
CHAOR: Cyclohexylamine:oxygen oxidoreductase (deaminating) | Cyclohexylamine + H2O + O2 → Cyclohexanone + Hydrogen peroxide + Ammonium | cytosol | - | WP_001094279.1 or BE38_RS08560 | -
HCHACHL: (1-Hydroxycyclohexan-1-yl)acetyl-CoA cyclohexanone-lyase | (1-Hydroxycyclohexan-1-yl)acetyl-CoA ⇌ Acetyl-CoA + Cyclohexanone + H+ | cytosol | - | WP_001013510.1 or BE38_RS21285 | -
CHDAH: cyclohexane-1,2-dione acylhydrolase (decyclizing) | 6-Oxohexanoate + H+ ⇌ Cyclohexan-1,2-dione + H2O | cytosol | - | BE38_RS10610 | -
CLCMBCT: cis-2-Chloro-4-carboxymethylenebut-2-en-1,4-olide cis-trans-isomerase | cis-2-Chlorodienelactone ⇌ trans-2-Chlorodienelactone | cytosol | - | WP_001303591.1 or BE38_RS10615 | -
CLPOR: cis-3-Chloro-2-propene-1-ol:NAD+ oxidoreductase | cis-3-Chloro-2-propene-1-ol + NAD+ ⇌ cis-3-Chloroallyl aldehyde + H+ + NADH | cytosol | - | BE38_RS00055 or BE38_RS14645 or BE38_RS21420 or BE38_RS15870 or BE38_RS03550 | -
CSPRNAH: Cephalosporin-C acetylhdrolase | Cephalosporin C + H2O ⇌ Acetate + Deacetylcephalosporin C + H+ | cytosol | - | WP_072140340.1 | -
DCMTHCL: Dichloromethane chloride-lyase (chloride-hydrolysing) | Dichloromethane + H2O ⇌ 2 Hydrochloric Acid + formaldehyde | cytosol | - | BE38_RS06290 or WP_000281680.1 or BE38_RS02330 | -
FALDOR: formaldehyde:NAD+ oxidoreductase (mycothiol-formylating) | formaldehyde + Mycothiol + NAD+ ⇌ H+ + NADH + S-Formylmycothiol | cytosol | - | BE38_RS04600 or WP_000799956.1 | -
DOFCAH: 5-deoxy-5-fluorocytidine aminohydrolase | 5-Deoxy-5-fluorocytidine + H2O + H+ ⇌ 5-Deoxy-5-fluorouridine + Ammonium | cytosol | - | BE38_RS20370 | -
FASPIH: N-Formimino-L-aspartate iminohydrolase | H2O + N-Formimino-L-aspartate ⇌ N-Formyl-L-aspartate + Ammonium | cytosol | - | BE38_RS20435 | -
FDOUPT: ATP:5-fluorodeoxyuridine 5-phosphotransferase | 5-Fluorodeoxyuridine + ATP ⇌ 5-Fluorodeoxyuridine monophosphate + ADP | cytosol | - | WP_001173673.1 | -
FUDNPT: ATP:5-fluorouridine 5-phosphotransferase | 5-Fluorouridine + ATP ⇌ 5-Fluorouridine monophosphate + ADP | cytosol | - | WP_000808389.1 or BE38_RS07565 | -
FUMNPRT: 5-fluorouridine monophosphate:diphosphate phospho-alpha-D-ribosyl-transferase | 5-Fluorouracil + H+ + 5-Phospho-alpha-D-ribose 1-diphosphate ⇌ 5-Fluorouridine monophosphate + Diphosphate | cytosol | - | BE38_RS09795 or WP_000334221.1 | -
GEMPPT: ATP:guanidinoethyyl-methyl-phosphate phosphotransferase | ATP + Guanidinoethyl methyl phosphate ⇌ ADP + H+ + N-Phosphoguanidinoethyl methyl phosphate | cytosol | - | WP_000529576.1 or BE38_RS08930 | -
HAPHM: 3-(hydroxyamino)phenol hydroxymutase | 3-Hydroxyaminophenol ⇌ Aminohydroquinone | cytosol | - | WP_010904532.1 | -
HBZLFCL: 4-Hydroxybenzoylformate carboxy-lyase | 4-Hydroxybenzoylformate + H+ ⇌ 4-Hydroxybenzaldehyde (iJN746) + CO2 | cytosol | - | BE38_RS12910 | -
HMR_7038: Trichloroethanol:NAD+ Oxidoreductase | Chloral Hydrate + H+ + NADH → Trichloroethanol + H2O + NAD+ | cytosol | 1.1.1.1 | BE38_RS00055 or BE38_RS14645 or BE38_RS21420 or BE38_RS03550 or BE38_RS15870 | -
HMSALDOR: 4-Hydroxymethylsalicylaldehyde: NAD+ Oxidoreductase | 2-Hydroxy-4-hydroxymethyl-benzaldehyde + H2O + NAD+ ⇌ 4-Hydroxymethylsalicylate + 2 H+ + NADH | cytosol | - | WP_000799956.1 or BE38_RS04600 | -
HNALDOR: 1-Hydroxy-2-naphthaldehyde: NAD+ Oxidoreductase | 1-Hydroxy-2-naphthaldehyde + H2O + NAD+ ⇌ 1-Hydroxy-2-naphthoate + 2 H+ + NADH | cytosol | - | WP_000799956.1 or BE38_RS04600 | -
HOCHCCOAH: 2-hydroxy-6-oxocyclohexane-1-carbonyl-CoA hydrolase (decyclizing) | 6-Oxo-2-hydroxycyclohexane-1-carboxyl-CoA + H2O ⇌ 3-Hydroxypimelyl-CoA + H+ | cytosol | - | BE38_RS10525 or BE38_RS21270 | -
HPTHOOR: 4-hydroxy-5-phenyltetrahydro-1,3-oxazin-2-one:NAD+ oxidoreductase | 4-Hydroxy-5-phenyltetrahydro-1,3-oxazin-2-one + NAD+ ⇌ 5-Phenyl-1,3-oxazinane-2,4-dione + H+ + NADH | cytosol | - | BE38_RS03550 or BE38_RS15870 or BE38_RS21420 or BE38_RS14645 or BE38_RS00055 | -
IPBET: 3-Isopropylbut-3-enoyl-CoA thioesterase | 3-Isopropylbut-3-enoyl-CoA + H2O ⇌ 3-Isopropylbut-3-enoic acid + CoA + 2 H+ | cytosol | - | BE38_RS10525 or BE38_RS21270 | -
KCHCCOAH: 2-Ketocyclohexane-1-carboxyl-CoA Hydrolase | 2-Oxocyclohexane-1-carbonyl-CoA + H2O ⇌ 2 H+ + Pimeloyl-CoA | cytosol | - | BE38_RS21270 or BE38_RS10525 | -
MDOCPPT: ATP:5-methyldeoxycytidine-5-phosphate phosphotransferase | ATP + Deoxy-5-methylcytidylate ⇌ 5-Methyldeoxycytidine diphosphate + ADP | cytosol | - | WP_000224573.1 | -
MSALDOR: 3-Methylsalicylaldehyde: NAD+ Oxidoreductase | H2O + 2-Hydroxy-3-methylbenzaldehyde + NAD+ ⇌ 3-Methylsalicylate + 2 H+ + NADH | cytosol | - | BE38_RS04600 or WP_000799956.1 | -
NPTHALDOR: 1-Naphthaldehyde: NAD+ Oxidoreductase | 1-Naphthaldehyde + H2O + NAD+ ⇌ alpha-Naphthoic acid + 2 H+ + NADH | cytosol | - | WP_000799956.1 or BE38_RS04600 | -
NPTHLTOR: 2-Naphthaldehyde: NAD+ Oxidoreductase | 2-Naphthaldehyde + H2O + NAD+ ⇌ beta-Naphthoic acid + 2 H+ + NADH | cytosol | - | WP_000799956.1 or BE38_RS04600 | -
PPDMCOR: 2-phenyl-1,3-propanediol monocarbamate:NAD+ oxidoreductase | 2-Phenyl-1,3-propanediol monocarbamate + NAD+ ⇌ 3-Carbamoyl-2-phenylpropionaldehyde + H+ + NADH | cytosol | - | BE38_RS15870 or BE38_RS03550 or BE38_RS21420 or BE38_RS14645 or BE38_RS00055 | -
TCLPOR: trans-3-Chloro-2-propene-1-ol:NAD+ oxidoreductase | NAD+ + trans-3-Chloro-2-propene-1-ol ⇌ H+ + NADH + trans-3-Chloroallyl aldehyde | cytosol | - | BE38_RS00055 or BE38_RS14645 or BE38_RS15870 or BE38_RS03550 or BE38_RS21420 | -
TIMNPOR: 6-thioinosine 5-monophosphate:NAD+ oxidoreductase | 6-Thioinosine 5-monophosphate + H2O + NAD+ ⇌ 6-Thioxanthine 5-monophosphate + H+ + NADH | cytosol | - | WP_001299507.1 | -
VMCNPT: ATP:viomycin O-phosphotransferase | ATP + Viomycin ⇌ ADP + H+ + O-Phosphoviomycin | cytosol | - | BE38_RS17440 or BE38_RS01135 or WP_000024297.1 or WP_000002907.1 | -

Genes: BE38_RS09515, WP_001283490.1, BE38_RS14645, BE38_RS00055, BE38_RS03550, BE38_RS15870, BE38_RS21420, BE38_RS04600, WP_000799956.1, WP_001094279.1, BE38_RS08560, BE38_RS10610, WP_001303591.1, BE38_RS10615, WP_072140340.1, BE38_RS06290, WP_000281680.1, BE38_RS02330, BE38_RS20370, BE38_RS20435, WP_001173673.1, WP_000808389.1, BE38_RS07565, BE38_RS09795, WP_000334221.1, WP_000529576.1, BE38_RS08930, WP_010904532.1, BE38_RS12910, WP_001013510.1, BE38_RS21285, BE38_RS10525, BE38_RS21270, WP_000224573.1, WP_001299507.1, BE38_RS17440, BE38_RS01135, WP_000024297.1, WP_000002907.1